bin.8.strict (franciscozorrilla/metaGEM): Reactions with no subsystem
Organism: an organism or community that the file does not name
6 reactions and 3 genes.

- L-Homocysteine + L-Serine -> H2O + L Cystathionine in the cytosol. Cystathionine b synthase, no gene assigned.
- H2O + L Cystathionine -> 2-Oxobutanoate + L-Cysteine + Ammonium in the cytosol. Cystathionine g lyase, encoded by NODE_48_length_14805_cov_6_979322.
- 0.000215957 10-Formyltetrahydrofolate + 0.497466 L-Alanine + 0.000215957 S-Adenosyl-L-methionine + 0.286451 L-Arginine + 0.233442 L-Asparagine + 0.233442 L-Aspartate + 52.4155 ATP + 0.00504062 Calcium + 0.00504062 Chloride + 0.000557809 CoA + 9.68419e-05 Co2+ + 0.129292 CTP + 0.000686609 Cu2+ + 0.0886878 L-Cysteine + 0.0253397 DATP + 0.0261638 DCTP + 0.0261638 DGTP + 0.0253397 DTTP + 0.000215957 FAD + 0.00650293 Fe2+ + 0.00756142 Fe3+ + 0.254849 L-Glutamine + 0.254849 L-Glutamate + 0.59329 Glycine + 0.208303 GTP + 47.0666 H2O + 0.0917461 L-Histidine + 0.281354 L-Isoleucine + 0.189029 Potassium + 0.436303 L-Leucine + 0.332324 L-Lysine + 0.148832 L-Methionine + 0.00840103 Magnesium + 0.000215957 5,10-Methylenetetrahydrofolate + 0.000669178 Mn2+ + 9.68419e-05 Menaquinol 8 + 0.00177318 NAD+ + 0.000432883 NADP+ + 0.179414 L-Phenylalanine + 0.214074 L-Proline + 0.000215957 Pyridoxal 5'-phosphate + 0.000215957 Riboflavin + 0.208977 L-Serine + 0.004201 Sulfate + 0.000215957 5,6,7,8-Tetrahydrofolate + 0.000215957 Thiamine diphosphate + 0.245675 L-Threonine + 0.0550478 L-Tryptophan + 0.133541 L-Tyrosine + 0.0968419 Undecaprenyl-diphospho-N-acetylmuramoyl-(N-acetylglucosamine)-L-ala-D-glu-meso-2,6-diaminopimeloyl-D-ala-D-ala + 0.139553 UTP + 0.409798 L-Valine + 0.000330231 Zinc -> 52.2462 ADP + 52.2462 H+ + 52.242 Phosphate + 0.749462 Diphosphate in the cytosol. Biomass reaction, no gene assigned.
- (S)-2-Acetolactate + H+ + NADPH -> (R)-2,3-Dihydroxy-3-methylbutanoate + NADP+ in the cytosol. Acetohydroxy acid isomeroreductase (EC 1.1.1.86), encoded by NODE_71_length_8510_cov_7_162862.
- Nicotinate D-ribonucleotide + Diphosphate <-> H+ + Nicotinate + 5-Phospho-alpha-D-ribose 1-diphosphate in the cytosol. Nicotinate phosphoribosyltransferase, no gene assigned.
- H2O + Phosphonate -> H2 + Phosphate in the periplasm. Phosphonate hydrogenase (periplasm), encoded by NODE_89_length_4097_cov_8_621969.